1408452.3 (emmamglass/ProbioticsAndWomensHealth): Fatty acid elongation
Organism: Mycobacterium genavense ATCC 51234
25 reactions and 73 genes.
The model file names no subsystems; reactions are grouped by the subsystem or pathway that their identifiers have in BiGG, VMH, KEGG or MetaCyc, so a group may be only a fragment of its pathway.
The model names genes by KEGG entries, such as mfj:MFLOJ_47960. These are probably homologs, not this organism's own genes.

1. 3-ketoacyl-CoA thiolase (rxn19982_c), EC 2.3.1.16
   3-Oxododecanoyl-CoA + CoA ⇌ Decanoyl-CoA + Acetyl-CoA  (cytosol)
   Genes: mfj:MFLOJ_47960 or mfj:MFLOJ_15220 or mva:Mvan_2338 or mmm:W7S_03540 or mli:MULP_01485 or mfj:MFLOJ_21570 or mshg:MSG_03241 or mfj:MFLOJ_23590

2. Acetyl-Coa C-Acyltransferase, Putative / 3-Ketoacyl-Coa Thiolase, Putative (rxn19980_c), EC 2.3.1.16, 2.3.1.9
   Butyryl-CoA + Acetyl-CoA ⇌ 3-Oxohexanoyl-CoA + CoA  (cytosol)
   Genes: mfj:MFLOJ_47960 or mfj:MFLOJ_15220 or mia:OCU_37750 or mdu:MDUV_20120 or mva:Mvan_2338 or mfj:MFLOJ_45700 or mfj:MFLOJ_40820 or mfj:MFLOJ_50550 or mfj:MFLOJ_47160 or reh:H16_A2148 or mfj:MFLOJ_05940 or mfj:MFLOJ_07740 or asd:AS9A_0436 or mmm:W7S_03540 or amyy:YIM_20775 or mmal:CKJ54_12890 or sjp:SJA_C1-02090 or mfj:MFLOJ_50210 or aab:A4R43_07105 or mshg:MSG_00442 or mfj:MFLOJ_41140 or mmi:MMAR_4613 or mfj:MFLOJ_44830 or barc:AOA65_0022 or dgi:Desgi_1151 or mli:MULP_01485 or mdu:MDUV_20400 or mfj:MFLOJ_40910 or mfj:MFLOJ_44170 or mfj:MFLOJ_21570 or fre:Franean1_3389 or mhib:MHIB_27930 or mshg:MSG_03241 or mfj:MFLOJ_23590

3. 3-Hydroxyacyl-Coa Dehydrogenase (C6:0) (rxn34734_c), EC 1.1.1.211, 1.1.1.35
   NADH + H+ + 3-Oxohexanoyl-CoA ⇌ NAD + (S)-Hydroxyhexanoyl-CoA  (cytosol)
   Genes: mfj:MFLOJ_44180 or cbw:RR42_s3042

4. Enoyl-Coa Hydratase (C6:0) (rxn34728_c), EC 4.2.1.-, 4.2.1.17, 4.2.1.74
   (S)-Hydroxyhexanoyl-CoA ⇌ H2O + (2E)-Hexenoyl-CoA  (cytosol)
   Genes: rav:AAT18_05515 or mfj:MFLOJ_43190 or mfj:MFLOJ_17980 or mfj:MFLOJ_26370 or dex:HWD60_13890 or nca:Noca_0802 or mfj:MFLOJ_25980 or mfj:MFLOJ_44180 or mfj:MFLOJ_47140 or mfj:MFLOJ_11180 or mchi:AN480_02875 or mfj:MFLOJ_05350 or mfj:MFLOJ_04870 or mfj:MFLOJ_51890 or mrh:MycrhN_6066 or mfj:MFLOJ_45810 or mcht:MCHIJ_42380 or mfj:MFLOJ_26000 or mshg:MSG_04145 or mshg:MSG_03862 or mfj:MFLOJ_41210 or mmal:CKJ54_11665 or mfj:MFLOJ_50720 or msa:Mycsm_01295 or mfj:MFLOJ_41480 or sphr:BSY17_3474 or mfj:MFLOJ_40860 or mia:OCU_48680 or mfj:MFLOJ_47130 or mshg:MSG_04835 or mfj:MFLOJ_42900 or pspw:BJG93_29415 or mfj:MFLOJ_14000 or mfj:MFLOJ_15530 or mfj:MFLOJ_07420 or mit:OCO_45890 or mav:MAV_2558

5. Trans-Hex-2-Enoyl-Coa Reductase (rxn32210_c), EC 1.3.1.38, 1.3.1.8
   NADPH + H+ + (2E)-Hexenoyl-CoA ⇌ NADP + Hexanoyl-CoA  (cytosol)
   Genes: thaa:CFI11_21610

6. Acetyl-Coa C-Acyltransferase, Putative / 3-Ketoacyl-Coa Thiolase, Putative (rxn19989_c), EC 2.3.1.16
   Hexanoyl-CoA + Acetyl-CoA ⇌ 3-Oxooctanoyl-CoA + CoA  (cytosol)
   Genes: mfj:MFLOJ_47960 or mfj:MFLOJ_15220 or mva:Mvan_2338 or mmm:W7S_03540 or mli:MULP_01485 or mfj:MFLOJ_21570 or mshg:MSG_03241 or mfj:MFLOJ_23590

7. 3-Hydroxyacyl-Coa Dehydrogenase (C8:0) (rxn34735_c), EC 1.1.1.211, 1.1.1.35
   NADH + H+ + 3-Oxooctanoyl-CoA ⇌ NAD + (S)-Hydroxyoctanoyl-CoA  (cytosol)
   Genes: mfj:MFLOJ_44180 or cbw:RR42_s3042

8. Enoyl-Coa Hydratase (C8:0) (rxn34729_c), EC 4.2.1.17, 4.2.1.74
   (S)-Hydroxyoctanoyl-CoA ⇌ H2O + (2E)-Octenoyl-CoA  (cytosol)
   Genes: rav:AAT18_05515 or mfj:MFLOJ_43190 or mfj:MFLOJ_17980 or mfj:MFLOJ_26370 or dex:HWD60_13890 or nca:Noca_0802 or mfj:MFLOJ_25980 or mfj:MFLOJ_44180 or mfj:MFLOJ_47140 or mfj:MFLOJ_11180 or mchi:AN480_02875 or mfj:MFLOJ_05350 or mfj:MFLOJ_04870 or mfj:MFLOJ_51890 or mrh:MycrhN_6066 or mfj:MFLOJ_45810 or mcht:MCHIJ_42380 or mfj:MFLOJ_26000 or mshg:MSG_04145 or mshg:MSG_03862 or mfj:MFLOJ_41210 or mmal:CKJ54_11665 or mfj:MFLOJ_50720 or msa:Mycsm_01295 or mfj:MFLOJ_41480 or sphr:BSY17_3474 or mfj:MFLOJ_40860 or mia:OCU_48680 or mfj:MFLOJ_47130 or mshg:MSG_04835 or mfj:MFLOJ_42900 or pspw:BJG93_29415 or mfj:MFLOJ_14000 or mfj:MFLOJ_15530 or mfj:MFLOJ_07420 or mit:OCO_45890 or mav:MAV_2558

9. Trans-Oct-2-Enoyl-Coa Reductase (rxn33327_c), EC 1.3.1.38, 1.3.1.8
   NADPH + H+ + (2E)-Octenoyl-CoA ⇌ NADP + Octanoyl-CoA  (cytosol)
   Genes: thaa:CFI11_21610

10. 3-ketoacyl-CoA thiolase (rxn19988_c), EC 2.3.1.16
   3-Oxodecanoyl-CoA + CoA ⇌ Octanoyl-CoA + Acetyl-CoA  (cytosol)
   Genes: mfj:MFLOJ_47960 or mfj:MFLOJ_15220 or mva:Mvan_2338 or mmm:W7S_03540 or mli:MULP_01485 or mfj:MFLOJ_21570 or mshg:MSG_03241 or mfj:MFLOJ_23590

11. 3-ketoacyl-CoA thiolase (rxn19979_c), EC 2.3.1.155, 2.3.1.16
   3-Oxopalmitoyl-CoA + CoA ⇌ Myristoyl-CoA + Acetyl-CoA  (cytosol)
   Genes: mfj:MFLOJ_47960 or mfj:MFLOJ_15220 or mva:Mvan_2338 or mmm:W7S_03540 or mli:MULP_01485 or mfj:MFLOJ_21570 or mshg:MSG_03241 or mfj:MFLOJ_23590

12. 3-ketoacyl-CoA thiolase (rxn19986_c), EC 2.3.1.16
   3-Oxotetradecanoyl-CoA + CoA ⇌ Lauroyl-CoA + Acetyl-CoA  (cytosol)
   Genes: mfj:MFLOJ_47960 or mfj:MFLOJ_15220 or mva:Mvan_2338 or mmm:W7S_03540 or mli:MULP_01485 or mfj:MFLOJ_21570 or mshg:MSG_03241 or mfj:MFLOJ_23590

13. NADPH-dependent trans-2-enoyl-CoA reductase (rxn38811_c), EC 1.3.1.38, 1.3.1.8
   NADP + Lauroyl-CoA ⇌ NADPH + H+ + (2E)-Dodecenoyl-CoA  (cytosol)
   Genes: thaa:CFI11_21610

14. Enoyl-Coa Hydratase (C12:0) (rxn34731_c), EC 4.2.1.17, 4.2.1.74
   (S)-3-Hydroxydodecanoyl-CoA ⇌ H2O + (2E)-Dodecenoyl-CoA  (cytosol)
   Genes: rav:AAT18_05515 or mfj:MFLOJ_43190 or mfj:MFLOJ_17980 or mfj:MFLOJ_26370 or dex:HWD60_13890 or nca:Noca_0802 or mfj:MFLOJ_25980 or mfj:MFLOJ_44180 or mfj:MFLOJ_47140 or mfj:MFLOJ_11180 or mchi:AN480_02875 or mfj:MFLOJ_05350 or mfj:MFLOJ_04870 or mfj:MFLOJ_51890 or mrh:MycrhN_6066 or mfj:MFLOJ_45810 or mcht:MCHIJ_42380 or mfj:MFLOJ_26000 or mshg:MSG_04145 or mshg:MSG_03862 or mfj:MFLOJ_41210 or mmal:CKJ54_11665 or mfj:MFLOJ_50720 or msa:Mycsm_01295 or mfj:MFLOJ_41480 or sphr:BSY17_3474 or mfj:MFLOJ_40860 or mia:OCU_48680 or mfj:MFLOJ_47130 or mshg:MSG_04835 or mfj:MFLOJ_42900 or pspw:BJG93_29415 or mfj:MFLOJ_14000 or mfj:MFLOJ_15530 or mfj:MFLOJ_07420 or mit:OCO_45890 or mav:MAV_2558

15. Trans-Tetradec-2-Enoyl-Coa Reductase (rxn32850_c), EC 1.3.1.38, 1.3.1.8
   NADPH + H+ + (2E)-Tetradecenoyl-CoA ⇌ NADP + Myristoyl-CoA  (cytosol)
   Genes: thaa:CFI11_21610

16. Trans-Dec-2-Enoyl-Coa Reductase (rxn32093_c), EC 1.3.1.38, 1.3.1.8
   NADPH + H+ + (2E)-Decenoyl-CoA ⇌ NADP + Decanoyl-CoA  (cytosol)
   Genes: thaa:CFI11_21610

17. (3S)-3-Hydroxyacyl-CoA hydro-lyase (rxn06216_c), EC 4.2.1.-, 4.2.1.134, 4.2.1.17
   (S)-3-Hydroxyacyl-CoA ⇌ H2O + trans-2-Enoyl-CoA  (cytosol)
   Genes: dex:HWD60_13890

18. 3-Hydroxyacyl-Coa Dehydrogenase (C12:0) (rxn34737_c), EC 1.1.1.211, 1.1.1.35
   NADH + H+ + 3-Oxododecanoyl-CoA ⇌ NAD + (S)-3-Hydroxydodecanoyl-CoA  (cytosol)
   Genes: mfj:MFLOJ_44180 or cbw:RR42_s3042

19. 3-Hydroxyacyl-Coa Dehydrogenase (C14:0) (rxn34738_c), EC 1.1.1.211, 1.1.1.35
   NADH + H+ + 3-Oxotetradecanoyl-CoA ⇌ NAD + (S)-3-Hydroxytetradecanoyl-CoA  (cytosol)
   Genes: mfj:MFLOJ_44180 or cbw:RR42_s3042

20. Enoyl-Coa Hydratase (C14:0) (rxn34732_c), EC 4.2.1.17, 4.2.1.74
   (S)-3-Hydroxytetradecanoyl-CoA ⇌ H2O + (2E)-Tetradecenoyl-CoA  (cytosol)
   Genes: rav:AAT18_05515 or mfj:MFLOJ_43190 or mfj:MFLOJ_17980 or mfj:MFLOJ_26370 or dex:HWD60_13890 or nca:Noca_0802 or mfj:MFLOJ_25980 or mfj:MFLOJ_44180 or mfj:MFLOJ_47140 or mfj:MFLOJ_11180 or mchi:AN480_02875 or mfj:MFLOJ_05350 or mfj:MFLOJ_04870 or mfj:MFLOJ_51890 or mrh:MycrhN_6066 or mfj:MFLOJ_45810 or mcht:MCHIJ_42380 or mfj:MFLOJ_26000 or mshg:MSG_04145 or mshg:MSG_03862 or mfj:MFLOJ_41210 or mmal:CKJ54_11665 or mfj:MFLOJ_50720 or msa:Mycsm_01295 or mfj:MFLOJ_41480 or sphr:BSY17_3474 or mfj:MFLOJ_40860 or mia:OCU_48680 or mfj:MFLOJ_47130 or mshg:MSG_04835 or mfj:MFLOJ_42900 or pspw:BJG93_29415 or mfj:MFLOJ_14000 or mfj:MFLOJ_15530 or mfj:MFLOJ_07420 or mit:OCO_45890 or mav:MAV_2558

21. 3-Hydroxyacyl-Coa Dehydrogenase (C16:0) (rxn34739_c), EC 1.1.1.211, 1.1.1.35
   NADH + H+ + 3-Oxopalmitoyl-CoA ⇌ NAD + (S)-3-Hydroxyhexadecanoyl-CoA  (cytosol)
   Genes: mfj:MFLOJ_44180 or cbw:RR42_s3042

22. Enoyl-Coa Hydratase (C16:0) (rxn34733_c), EC 4.2.1.17, 4.2.1.74
   (S)-3-Hydroxyhexadecanoyl-CoA ⇌ H2O + (2E)-Hexadecenoyl-CoA  (cytosol)
   Genes: rav:AAT18_05515 or mfj:MFLOJ_43190 or mfj:MFLOJ_17980 or mfj:MFLOJ_26370 or dex:HWD60_13890 or nca:Noca_0802 or mfj:MFLOJ_25980 or mfj:MFLOJ_44180 or mfj:MFLOJ_47140 or mfj:MFLOJ_11180 or mchi:AN480_02875 or mfj:MFLOJ_05350 or mfj:MFLOJ_04870 or mfj:MFLOJ_51890 or mrh:MycrhN_6066 or mfj:MFLOJ_45810 or mcht:MCHIJ_42380 or mfj:MFLOJ_26000 or mshg:MSG_04145 or mshg:MSG_03862 or mfj:MFLOJ_41210 or mmal:CKJ54_11665 or mfj:MFLOJ_50720 or msa:Mycsm_01295 or mfj:MFLOJ_41480 or sphr:BSY17_3474 or mfj:MFLOJ_40860 or mia:OCU_48680 or mfj:MFLOJ_47130 or mshg:MSG_04835 or mfj:MFLOJ_42900 or pspw:BJG93_29415 or mfj:MFLOJ_14000 or mfj:MFLOJ_15530 or mfj:MFLOJ_07420 or mit:OCO_45890 or mav:MAV_2558

23. Hexadecanoyl-Coa:Nadp+ Trans-2-Oxidoreductase; (rxn33082_c), EC 1.3.1.38, 1.3.1.8
   NADPH + H+ + (2E)-Hexadecenoyl-CoA ⇌ NADP + Palmitoyl-CoA  (cytosol)
   Genes: thaa:CFI11_21610

24. 3-Hydroxyacyl-Coa Dehydrogenase (C10:0) (rxn34736_c), EC 1.1.1.211, 1.1.1.35
   NADH + H+ + 3-Oxodecanoyl-CoA ⇌ NAD + (S)-Hydroxydecanoyl-CoA  (cytosol)
   Genes: cbw:RR42_s3042

25. Enoyl-Coa Hydratase (C10:0) (rxn34730_c), EC 4.2.1.17, 4.2.1.74
   (S)-Hydroxydecanoyl-CoA ⇌ H2O + (2E)-Decenoyl-CoA  (cytosol)
   Genes: rav:AAT18_05515 or mfj:MFLOJ_43190 or mfj:MFLOJ_17980 or mfj:MFLOJ_26370 or dex:HWD60_13890 or nca:Noca_0802 or mfj:MFLOJ_25980 or mfj:MFLOJ_44180 or mfj:MFLOJ_47140 or mfj:MFLOJ_11180 or mchi:AN480_02875 or mfj:MFLOJ_05350 or mfj:MFLOJ_04870 or mfj:MFLOJ_51890 or mrh:MycrhN_6066 or mfj:MFLOJ_45810 or mcht:MCHIJ_42380 or mfj:MFLOJ_26000 or mshg:MSG_04145 or mshg:MSG_03862 or mfj:MFLOJ_41210 or mmal:CKJ54_11665 or mfj:MFLOJ_50720 or msa:Mycsm_01295 or mfj:MFLOJ_41480 or sphr:BSY17_3474 or mfj:MFLOJ_40860 or mia:OCU_48680 or mfj:MFLOJ_47130 or mshg:MSG_04835 or mfj:MFLOJ_42900 or pspw:BJG93_29415 or mfj:MFLOJ_14000 or mfj:MFLOJ_15530 or mfj:MFLOJ_07420 or mit:OCO_45890 or mav:MAV_2558

Genes: mfj:MFLOJ_47960, mfj:MFLOJ_15220, mva:Mvan_2338, mmm:W7S_03540, mli:MULP_01485, mfj:MFLOJ_21570, mshg:MSG_03241, mfj:MFLOJ_23590, mia:OCU_37750, mdu:MDUV_20120, mfj:MFLOJ_45700, mfj:MFLOJ_40820, mfj:MFLOJ_50550, mfj:MFLOJ_47160, reh:H16_A2148, mfj:MFLOJ_05940, mfj:MFLOJ_07740, asd:AS9A_0436, amyy:YIM_20775, mmal:CKJ54_12890, sjp:SJA_C1-02090, mfj:MFLOJ_50210, aab:A4R43_07105, mshg:MSG_00442, mfj:MFLOJ_41140, mmi:MMAR_4613, mfj:MFLOJ_44830, barc:AOA65_0022, dgi:Desgi_1151, mdu:MDUV_20400, mfj:MFLOJ_40910, mfj:MFLOJ_44170, fre:Franean1_3389, mhib:MHIB_27930, rav:AAT18_05515, mfj:MFLOJ_43190, mfj:MFLOJ_17980, mfj:MFLOJ_26370, dex:HWD60_13890, nca:Noca_0802, mfj:MFLOJ_25980, mfj:MFLOJ_44180, mfj:MFLOJ_47140, mfj:MFLOJ_11180, mchi:AN480_02875, mfj:MFLOJ_05350, mfj:MFLOJ_04870, mfj:MFLOJ_51890, mrh:MycrhN_6066, mfj:MFLOJ_45810, mcht:MCHIJ_42380, mfj:MFLOJ_26000, mshg:MSG_04145, mshg:MSG_03862, mfj:MFLOJ_41210, mmal:CKJ54_11665, mfj:MFLOJ_50720, msa:Mycsm_01295, mfj:MFLOJ_41480, sphr:BSY17_3474, mfj:MFLOJ_40860, mia:OCU_48680, mfj:MFLOJ_47130, mshg:MSG_04835, mfj:MFLOJ_42900, pspw:BJG93_29415, mfj:MFLOJ_14000, mfj:MFLOJ_15530, mfj:MFLOJ_07420, mit:OCO_45890, mav:MAV_2558, cbw:RR42_s3042, thaa:CFI11_21610